One subsystem of Astrocyte with PAP GSMM (SchroederLabWSU/ecMMU1868-TPS), a genome-scale metabolic model of Mus musculus: 6163 reactions and 291 genes (part 26 of 38).

3839. ATP-binding Cassette (ABC) TCDB:3.A.1.211.1
   Adenosine Triphosphate [cytoplasm] + Dihomo-Gamma-Linolenate [cytoplasm] + Water [cytoplasm] + 24.8497 prot_Q8BPY1 [cytoplasm] → Adenosine Diphosphate [cytoplasm] + Dihomo-Gamma-Linolenate [extracellular] + Proton [cytoplasm] + Orthophosphate [cytoplasm]
   Genes: Abca1
   MetaNetX MNXR105496

3840. Xenobiotic transport
   Demethylated Antipyrine [extracellular] → Demethylated Antipyrine [cytoplasm]
   MetaNetX MNXR97510

3841. Xenobiotic transport (reversible)
   Demethylated Antipyrine [cytoplasm] → Demethylated Antipyrine [extracellular]
   MetaNetX MNXR97510

3842. Transport of Dimethylglycine
   N,N-Dimethylglycine [extracellular] → N,N-Dimethylglycine [cytoplasm]

3843. Transport of Dimethylglycine (reversible)
   N,N-Dimethylglycine [cytoplasm] → N,N-Dimethylglycine [extracellular]

3844. 2,6 dimethylheptanoyl carnitine transport
   2,6 Dimethylheptanoyl Carnitine [cytoplasm] → 2,6 Dimethylheptanoyl Carnitine [extracellular]
   MetaNetX MNXR97522

3845. 2,6 dimethylheptanoyl carnitine transport (reversible)
   2,6 Dimethylheptanoyl Carnitine [extracellular] → 2,6 Dimethylheptanoyl Carnitine [cytoplasm]
   MetaNetX MNXR97522

3846. Transport of Dodecanedioic Acid by FATP
   Adenosine Triphosphate [cytoplasm] + Dodecanedioic Acid [cytoplasm] + Water [cytoplasm] → Adenosine Diphosphate [cytoplasm] + Dodecanedioic Acid [extracellular] + Proton [cytoplasm] + Orthophosphate [cytoplasm]

3847. Transport of Dodecanedioic Acid by Diffusion (reversible)
   Dodecanedioic Acid [extracellular] → Dodecanedioic Acid [cytoplasm]

3848. Transport of Dodecanedioic Acid by Diffusion
   Dodecanedioic Acid [cytoplasm] → Dodecanedioic Acid [extracellular]

3849. Deoxyribose transport via diffusion
   2-Deoxy-D-Ribose [extracellular] → 2-Deoxy-D-Ribose [cytoplasm]
   MetaNetX MNXR97783

3850. Deoxyribose transport via diffusion (reversible)
   2-Deoxy-D-Ribose [cytoplasm] → 2-Deoxy-D-Ribose [extracellular]
   MetaNetX MNXR97783

3851. Deoxyuridine transport via diffusion
   Deoxyuridine [extracellular] + 2.55338 prot_A0A494BAC3 [cytoplasm] → Deoxyuridine [cytoplasm]
   Genes: Slc29a2
   MetaNetX MNXR97819

3852. Deoxyuridine transport via diffusion (reversible)
   Deoxyuridine [cytoplasm] + 2.55338 prot_A0A494BAC3 [cytoplasm] → Deoxyuridine [extracellular]
   Genes: Slc29a2
   MetaNetX MNXR97819

3853. HMR 6362
   Deoxyuridine [extracellular] + 2 Sodium [extracellular] + 0.144301 prot_D6RFS6 [cytoplasm] → Deoxyuridine [cytoplasm] + 2 Sodium [cytoplasm]
   Genes: Slc28a3

3854. Concentrative Nucleoside Transporter (CNT) TCDB:2.A.41.2.3
   Deoxyuridine [extracellular] + Sodium [extracellular] + 50.4737 prot_E9PXX9 [cytoplasm] → Deoxyuridine [cytoplasm] + Sodium [cytoplasm]
   Genes: Slc28a1
   MetaNetX MNXR106295

3855. Concentrative Nucleoside Transporter (CNT) TCDB:2.A.41.2.3
   Deoxyuridine [extracellular] + Sodium [extracellular] + 0.144301 prot_D6RFS6 [cytoplasm] → Deoxyuridine [cytoplasm] + Sodium [cytoplasm]
   Genes: Slc28a3
   MetaNetX MNXR106295

3856. Transport of Phosphorylase-Limit Dextrin
   Phosphorylase-Limit Dextrin (Glycogenin-1,6{4[1,4-Glc], 4[1,4-Glc]}) [cytoplasm] → Phosphorylase-Limit Dextrin (Glycogenin-1,6{4[1,4-Glc], 4[1,4-Glc]}) [extracellular]

3857. Transport of Phosphorylase-Limit Dextrin (reversible)
   Phosphorylase-Limit Dextrin (Glycogenin-1,6{4[1,4-Glc], 4[1,4-Glc]}) [extracellular] → Phosphorylase-Limit Dextrin (Glycogenin-1,6{4[1,4-Glc], 4[1,4-Glc]}) [cytoplasm]

3858. D lactate transport via proton symport
   Proton [extracellular] + (R)-Lactate [extracellular] + 3.38074 prot_O70451 [cytoplasm] → Proton [cytoplasm] + (R)-Lactate [cytoplasm]
   Genes: Slc16a7
   MetaNetX MNXR97838

3859. D lactate transport via proton symport (reversible)
   Proton [cytoplasm] + (R)-Lactate [cytoplasm] + 3.38074 prot_O70451 [cytoplasm] → Proton [extracellular] + (R)-Lactate [extracellular]
   Genes: Slc16a7
   MetaNetX MNXR97838

3860. D lactate transport via proton symport
   Proton [extracellular] + (R)-Lactate [extracellular] + 0.8086 prot_O35308 [cytoplasm] → Proton [cytoplasm] + (R)-Lactate [cytoplasm]
   Genes: Slc16a8
   MetaNetX MNXR97838

3861. D lactate transport via proton symport (reversible)
   Proton [cytoplasm] + (R)-Lactate [cytoplasm] + 0.8086 prot_O35308 [cytoplasm] → Proton [extracellular] + (R)-Lactate [extracellular]
   Genes: Slc16a8
   MetaNetX MNXR97838

3862. D lactate transport via proton symport
   Proton [extracellular] + (R)-Lactate [extracellular] + 0.501394 prot_P53986 [cytoplasm] → Proton [cytoplasm] + (R)-Lactate [cytoplasm]
   Genes: Slc16a1
   MetaNetX MNXR97838

3863. D lactate transport via proton symport (reversible)
   Proton [cytoplasm] + (R)-Lactate [cytoplasm] + 0.501394 prot_P53986 [cytoplasm] → Proton [extracellular] + (R)-Lactate [extracellular]
   Genes: Slc16a1
   MetaNetX MNXR97838

3864. D lactate transport via proton symport
   Proton [extracellular] + (R)-Lactate [extracellular] + 1.47681 prot_Q3TMA0 [cytoplasm] → Proton [cytoplasm] + (R)-Lactate [cytoplasm]
   Genes: Slc16a3
   MetaNetX MNXR97838

3865. D lactate transport via proton symport (reversible)
   Proton [cytoplasm] + (R)-Lactate [cytoplasm] + 1.47681 prot_Q3TMA0 [cytoplasm] → Proton [extracellular] + (R)-Lactate [extracellular]
   Genes: Slc16a3
   MetaNetX MNXR97838

3866. Xenobiotic transport
   Aflatoxin B1 Exo-8,9-Epoxide [extracellular] → Aflatoxin B1 Exo-8,9-Epoxide [cytoplasm]
   MetaNetX MNXR97844

3867. Xenobiotic transport (reversible)
   Aflatoxin B1 Exo-8,9-Epoxide [cytoplasm] → Aflatoxin B1 Exo-8,9-Epoxide [extracellular]
   MetaNetX MNXR97844

3868. Xenobiotic transport
   Hydroxylated Ebastine [extracellular] → Hydroxylated Ebastine [cytoplasm]
   MetaNetX MNXR97869

3869. Xenobiotic transport (reversible)
   Hydroxylated Ebastine [cytoplasm] → Hydroxylated Ebastine [extracellular]
   MetaNetX MNXR97869

3870. Xenobiotic transport
   Ebastine [extracellular] → Ebastine [cytoplasm]
   MetaNetX MNXR97870

3871. Xenobiotic transport (reversible)
   Ebastine [cytoplasm] → Ebastine [extracellular]
   MetaNetX MNXR97870

3872. Transport of Succinic Semialdehyde, Extracellular Space
   Ecgoninium Methyl Ester [cytoplasm] → Ecgoninium Methyl Ester [extracellular]

3873. Transport of Succinic Semialdehyde, Extracellular Space (reversible)
   Ecgoninium Methyl Ester [extracellular] → Ecgoninium Methyl Ester [cytoplasm]

3874. Fatty acid transport via diffusion
   Omega-3-Arachidonic Acid [extracellular] → Omega-3-Arachidonic Acid [cytoplasm]
   MetaNetX MNXR97912

3875. Fatty acid transport via diffusion (reversible)
   Omega-3-Arachidonic Acid [cytoplasm] → Omega-3-Arachidonic Acid [extracellular]
   MetaNetX MNXR97912

3876. HMR 0359
   Adenosine Triphosphate [cytoplasm] + Omega-3-Arachidonic Acid [cytoplasm] + Water [cytoplasm] + 21.3366 prot_Q8BPY1 [cytoplasm] → Adenosine Diphosphate [cytoplasm] + Omega-3-Arachidonic Acid [extracellular] + Proton [cytoplasm] + Orthophosphate [cytoplasm]
   Genes: Abca1

3877. Transport of Elaidic Carnitine by Diffusion
   Elaidic carnitine [cytoplasm] → Elaidic carnitine [extracellular]

3878. Transport of Elaidic Carnitine by Diffusion (reversible)
   Elaidic carnitine [extracellular] → Elaidic carnitine [cytoplasm]

3879. Transport of Elaidic Carnitine, Sodium Symport
   Elaidic carnitine [cytoplasm] + Sodium [cytoplasm] → Elaidic carnitine [extracellular] + Sodium [extracellular]

3880. Transport of Elaidic Carnitine, Sodium Symport (reversible)
   Elaidic carnitine [extracellular] + Sodium [extracellular] → Elaidic carnitine [cytoplasm] + Sodium [cytoplasm]

3881. Fatty acid transport via diffusion
   (9E)-Octadecenoic Acid [extracellular] + 8.03003 prot_O35488 [cytoplasm] → (9E)-Octadecenoic Acid [cytoplasm]
   Genes: Slc27a2
   MetaNetX MNXR97915

3882. Fatty acid transport via diffusion (reversible)
   (9E)-Octadecenoic Acid [cytoplasm] + 8.03003 prot_O35488 [cytoplasm] → (9E)-Octadecenoic Acid [extracellular]
   Genes: Slc27a2
   MetaNetX MNXR97915

3883. ATP-binding Cassette (ABC) TCDB:3.A.1.211.1
   Adenosine Triphosphate [cytoplasm] + (9E)-Octadecenoic Acid [cytoplasm] + Water [cytoplasm] + 75.3647 prot_Q8BPY1 [cytoplasm] → Adenosine Diphosphate [cytoplasm] + (9E)-Octadecenoic Acid [extracellular] + Proton [cytoplasm] + Orthophosphate [cytoplasm]
   Genes: Abca1
   MetaNetX MNXR105491

3884. Transport of Estradiol
   Estradiol [extracellular] → Estradiol [cytoplasm]
   MetaNetX MNXR97955

3885. Transport of Estradiol (reversible)
   Estradiol [cytoplasm] → Estradiol [extracellular]
   MetaNetX MNXR97955

3886. Transport of Estriol
   Adenosine Triphosphate [cytoplasm] + Estriol [cytoplasm] + Water [cytoplasm] → Adenosine Diphosphate [cytoplasm] + Estriol [extracellular] + Proton [cytoplasm] + Orthophosphate [cytoplasm]

3887. HMR 9176 (reversible)
   Estriol [extracellular] → Estriol [cytoplasm]

3888. HMR 9176
   Estriol [cytoplasm] → Estriol [extracellular]

3889. Transport of Ethanolamine Phosphate
   Ethanolamine Phosphate [extracellular] → Ethanolamine Phosphate [cytoplasm]

3890. Transport of Ethanolamine Phosphate (reversible)
   Ethanolamine Phosphate [cytoplasm] → Ethanolamine Phosphate [extracellular]

3891. Ethanolamine transport via diffusion  extracellular
   Ethanolamine [extracellular] → Ethanolamine [cytoplasm]
   Rhea 32747, 32748; MetaNetX MNXR97974

3892. Ethanolamine transport via diffusion  extracellular (reversible)
   Ethanolamine [cytoplasm] → Ethanolamine [extracellular]
   Rhea 32747, 32748; MetaNetX MNXR97974

3893. Ethanol reversible transport
   Ethanol [extracellular] → Ethanol [cytoplasm]
   Rhea 35267, 35268; MetaNetX MNXR97980

3894. Ethanol reversible transport (reversible)
   Ethanol [cytoplasm] → Ethanol [extracellular]
   Rhea 35267, 35268; MetaNetX MNXR97980

3895. Transport of F1Alpha, Lysosomal
   F1Alpha [extracellular] → F1Alpha [lysosome]

3896. Transport of F1Alpha, Lysosomal (reversible)
   F1Alpha [lysosome] → F1Alpha [extracellular]

3897. Transport of F1Alpha, Golgi Apparatus
   F1Alpha [extracellular] → F1Alpha [Golgi]

3898. Transport of F1Alpha, Golgi Apparatus (reversible)
   F1Alpha [Golgi] → F1Alpha [extracellular]

3899. Fatty acid electroneutral transport
   Hexadecanoate (N-C16:0) [cytoplasm] + Sodium [cytoplasm] + 224.977 prot_Q3TN26 [cytoplasm] → Hexadecanoate (N-C16:0) [extracellular] + Sodium [extracellular]
   Genes: Slc27a1
   MetaNetX MNXR99450

3900. Fatty acid electroneutral transport (reversible)
   Hexadecanoate (N-C16:0) [extracellular] + Sodium [extracellular] + 224.977 prot_Q3TN26 [cytoplasm] → Hexadecanoate (N-C16:0) [cytoplasm] + Sodium [cytoplasm]
   Genes: Slc27a1
   MetaNetX MNXR99450

3901. Fatty acid electroneutral transport
   Hexadecanoate (N-C16:0) [cytoplasm] + Sodium [cytoplasm] + 2.45276 prot_Q91VE0 [cytoplasm] → Hexadecanoate (N-C16:0) [extracellular] + Sodium [extracellular]
   Genes: Slc27a4
   MetaNetX MNXR99450

3902. Fatty acid electroneutral transport (reversible)
   Hexadecanoate (N-C16:0) [extracellular] + Sodium [extracellular] + 2.45276 prot_Q91VE0 [cytoplasm] → Hexadecanoate (N-C16:0) [cytoplasm] + Sodium [cytoplasm]
   Genes: Slc27a4
   MetaNetX MNXR99450

3903. Fatty acid electroneutral transport
   Hexadecanoate (N-C16:0) [cytoplasm] + Sodium [cytoplasm] + 9.3341 prot_O88561 [cytoplasm] → Hexadecanoate (N-C16:0) [extracellular] + Sodium [extracellular]
   Genes: Slc27a3
   MetaNetX MNXR99450

3904. Fatty acid electroneutral transport (reversible)
   Hexadecanoate (N-C16:0) [extracellular] + Sodium [extracellular] + 9.3341 prot_O88561 [cytoplasm] → Hexadecanoate (N-C16:0) [cytoplasm] + Sodium [cytoplasm]
   Genes: Slc27a3
   MetaNetX MNXR99450

3905. Hexadecanoate  n C160  transport in via uniport (reversible)
   Hexadecanoate (N-C16:0) [cytoplasm] + 312.205 prot_Q4LDG0 [cytoplasm] → Hexadecanoate (N-C16:0) [extracellular]
   Genes: Slc27a5
   Rhea 45256, 45257; MetaNetX MNXR99101

3906. Hexadecanoate  n C160  transport in via uniport
   Hexadecanoate (N-C16:0) [extracellular] + 312.205 prot_Q4LDG0 [cytoplasm] → Hexadecanoate (N-C16:0) [cytoplasm]
   Genes: Slc27a5
   Rhea 45256, 45257; MetaNetX MNXR99101

3907. ATP-binding Cassette (ABC) TCDB:3.A.1.211.1
   Adenosine Triphosphate [cytoplasm] + Water [cytoplasm] + Hexadecanoate (N-C16:0) [cytoplasm] + 107.634 prot_Q8BPY1 [cytoplasm] → Adenosine Diphosphate [cytoplasm] + Proton [cytoplasm] + Hexadecanoate (N-C16:0) [extracellular] + Orthophosphate [cytoplasm]
   Genes: Abca1
   MetaNetX MNXR105487

3908. Uptake of Hexadecanoate by the enterocytes, EC 6.2.1.3
   Adenosine Triphosphate [cytoplasm] + Coenzyme A [cytoplasm] + Hexadecanoate (N-C16:0) [extracellular] + 0.43945 prot_Q91VE0 [cytoplasm] → Adenosine Monophosphate [cytoplasm] + Palmitoyl Coenzyme A (N-C16:0 Coenzyme A) [cytoplasm] + Diphosphate [cytoplasm]
   Genes: Slc27a4
   MetaNetX MNXR102341

3909. Fatty acid electroneutral transport
   Sodium [cytoplasm] + Octadecenoate (N-C18:1) [cytoplasm] + 54.6966 prot_Q3TN26 [cytoplasm] → Sodium [extracellular] + Octadecenoate (N-C18:1) [extracellular]
   Genes: Slc27a1
   MetaNetX MNXR99451

3910. Fatty acid electroneutral transport (reversible)
   Sodium [extracellular] + Octadecenoate (N-C18:1) [extracellular] + 54.6966 prot_Q3TN26 [cytoplasm] → Sodium [cytoplasm] + Octadecenoate (N-C18:1) [cytoplasm]
   Genes: Slc27a1
   MetaNetX MNXR99451

3911. Octadecenoate  n C181  transport in via uniport (reversible)
   Octadecenoate (N-C18:1) [cytoplasm] + 138.259 prot_Q4LDG0 [cytoplasm] → Octadecenoate (N-C18:1) [extracellular]
   Genes: Slc27a5
   Rhea 33655, 33656; MetaNetX MNXR99110

3912. Octadecenoate  n C181  transport in via uniport
   Octadecenoate (N-C18:1) [extracellular] + 138.259 prot_Q4LDG0 [cytoplasm] → Octadecenoate (N-C18:1) [cytoplasm]
   Genes: Slc27a5
   Rhea 33655, 33656; MetaNetX MNXR99110

3913. ATP-binding Cassette (ABC) TCDB:3.A.1.211.1
   Adenosine Triphosphate [cytoplasm] + Water [cytoplasm] + Octadecenoate (N-C18:1) [cytoplasm] + 23.944 prot_Q8BPY1 [cytoplasm] → Adenosine Diphosphate [cytoplasm] + Proton [cytoplasm] + Octadecenoate (N-C18:1) [extracellular] + Orthophosphate [cytoplasm]
   Genes: Abca1
   MetaNetX MNXR105488

3914. Uptake of octadecenoate by the enterocytes
   Adenosine Triphosphate [cytoplasm] + Coenzyme A [cytoplasm] + Octadecenoate (N-C18:1) [extracellular] + 0.43945 prot_Q91VE0 [cytoplasm] → Adenosine Monophosphate [cytoplasm] + Octadecenoyl Coenzyme A (N-C18:1 Coenzyme A) [cytoplasm] + Diphosphate [cytoplasm]
   Genes: Slc27a4
   MetaNetX MNXR102175

3915. Fatty acid electroneutral transport
   Sodium [cytoplasm] + Octadecanoate (N-C18:0) [cytoplasm] + 110.872 prot_Q3TN26 [cytoplasm] → Sodium [extracellular] + Octadecanoate (N-C18:0) [extracellular]
   Genes: Slc27a1
   MetaNetX MNXR99452

3916. Fatty acid electroneutral transport (reversible)
   Sodium [extracellular] + Octadecanoate (N-C18:0) [extracellular] + 110.872 prot_Q3TN26 [cytoplasm] → Sodium [cytoplasm] + Octadecanoate (N-C18:0) [cytoplasm]
   Genes: Slc27a1
   MetaNetX MNXR99452

3917. HMR 0253
   Adenosine Triphosphate [cytoplasm] + Water [cytoplasm] + Octadecanoate (N-C18:0) [cytoplasm] + 65.1214 prot_Q8BPY1 [cytoplasm] → Adenosine Diphosphate [cytoplasm] + Proton [cytoplasm] + Octadecanoate (N-C18:0) [extracellular] + Orthophosphate [cytoplasm]
   Genes: Abca1

3918. Uptake of octadecanoate (n-C18:0) by the enterocytes, EC 6.2.1.3
   Adenosine Triphosphate [cytoplasm] + Coenzyme A [cytoplasm] + Octadecanoate (N-C18:0) [extracellular] + 0.915963 prot_standard [cytoplasm] → Adenosine Monophosphate [cytoplasm] + Diphosphate [cytoplasm] + Stearoyl Coenzyme A (N-C18:0 Coenzyme A) [cytoplasm]
   MetaNetX MNXR102141

3919. Octadecanoate  n C180  transport in via uniport
   Octadecanoate (N-C18:0) [extracellular] + 164.472 prot_Q4LDG0 [cytoplasm] → Octadecanoate (N-C18:0) [cytoplasm]
   Genes: Slc27a5
   Rhea 39807, 39808; MetaNetX MNXR99109

3920. Octadecanoate  n C180  transport in via uniport (reversible)
   Octadecanoate (N-C18:0) [cytoplasm] + 164.472 prot_Q4LDG0 [cytoplasm] → Octadecanoate (N-C18:0) [extracellular]
   Genes: Slc27a5
   Rhea 39807, 39808; MetaNetX MNXR99109

3921. Fatty acid electroneutral transport
   Lignocerate [cytoplasm] + Sodium [cytoplasm] + 171.12 prot_Q4LDG0 [cytoplasm] → Lignocerate [extracellular] + Sodium [extracellular]
   Genes: Slc27a5
   MetaNetX MNXR99457

3922. Fatty acid electroneutral transport (reversible)
   Lignocerate [extracellular] + Sodium [extracellular] + 171.12 prot_Q4LDG0 [cytoplasm] → Lignocerate [cytoplasm] + Sodium [cytoplasm]
   Genes: Slc27a5
   MetaNetX MNXR99457

3923. Fatty acid electroneutral transport
   Lignocerate [cytoplasm] + Sodium [cytoplasm] + 8.13454 prot_O35488 [cytoplasm] → Lignocerate [extracellular] + Sodium [extracellular]
   Genes: Slc27a2
   MetaNetX MNXR99457

3924. Fatty acid electroneutral transport (reversible)
   Lignocerate [extracellular] + Sodium [extracellular] + 8.13454 prot_O35488 [cytoplasm] → Lignocerate [cytoplasm] + Sodium [cytoplasm]
   Genes: Slc27a2
   MetaNetX MNXR99457

3925. Fatty acid transport via diffusion (reversible)
   Lignocerate [cytoplasm] + 8.13454 prot_O35488 [cytoplasm] → Lignocerate [extracellular]
   Genes: Slc27a2
   MetaNetX MNXR101065

3926. Lignocerate Transport by FATP
   Adenosine Triphosphate [cytoplasm] + Coenzyme A [cytoplasm] + Lignocerate [extracellular] + 9.46053 prot_Q3TN26 [cytoplasm] → Adenosine Monophosphate [cytoplasm] + Diphosphate [cytoplasm] + Tetracosanoyl Coenzyme A [cytoplasm]
   Genes: Slc27a1

3927. Lignocerate Transport by FATP
   Adenosine Triphosphate [cytoplasm] + Coenzyme A [cytoplasm] + Lignocerate [extracellular] + 5.5421 prot_O35488 [cytoplasm] → Adenosine Monophosphate [cytoplasm] + Diphosphate [cytoplasm] + Tetracosanoyl Coenzyme A [cytoplasm]
   Genes: Slc27a2

3928. Fatty acid transport via diffusion
   Lignocerate [extracellular] + 8.13454 prot_O35488 [cytoplasm] → Lignocerate [cytoplasm]
   Genes: Slc27a2
   MetaNetX MNXR101065

3929. ATP-binding Cassette (ABC) TCDB:3.A.1.211.1
   Adenosine Triphosphate [cytoplasm] + Water [cytoplasm] + Lignocerate [cytoplasm] + 70.2293 prot_Q8BPY1 [cytoplasm] → Adenosine Diphosphate [cytoplasm] + Proton [cytoplasm] + Lignocerate [extracellular] + Orthophosphate [cytoplasm]
   Genes: Abca1
   MetaNetX MNXR105494

3930. Transport to Extracellular Space
   D-Fructose 1,6-Bisphosphate [cytoplasm] → D-Fructose 1,6-Bisphosphate [extracellular]

3931. Transport to Extracellular Space (reversible)
   D-Fructose 1,6-Bisphosphate [extracellular] → D-Fructose 1,6-Bisphosphate [cytoplasm]

3932. Formyl-N-Acetyl-5-Methoxykynurenamine Diffusion, Cytosol
   Formyl-N-Acetyl-5-Methoxykynurenamine [cytoplasm] → Formyl-N-Acetyl-5-Methoxykynurenamine [extracellular]

3933. Formyl-N-Acetyl-5-Methoxykynurenamine Diffusion, Cytosol (reversible)
   Formyl-N-Acetyl-5-Methoxykynurenamine [extracellular] → Formyl-N-Acetyl-5-Methoxykynurenamine [cytoplasm]

3934. Transport of N-Formimidoyl-L-Glutamate
   N-Formimidoyl-L-Glutamate [cytoplasm] → N-Formimidoyl-L-Glutamate [extracellular]

3935. Transport of N-Formimidoyl-L-Glutamate (reversible)
   N-Formimidoyl-L-Glutamate [extracellular] → N-Formimidoyl-L-Glutamate [cytoplasm]

3936. D-fructose transport in via uniport
   D-Fructose [extracellular] + 161.618 prot_Q2TK25 [cytoplasm] → D-Fructose [cytoplasm]
   Genes: Slc2a8
   MetaNetX MNXR99663

3937. D-fructose transport in via uniport (reversible)
   D-Fructose [cytoplasm] + 161.618 prot_Q2TK25 [cytoplasm] → D-Fructose [extracellular]
   Genes: Slc2a8
   MetaNetX MNXR99663

3938. D-fructose transport in via uniport
   D-Fructose [extracellular] + 0.477685 prot_E9PXR7 [cytoplasm] → D-Fructose [cytoplasm]
   Genes: Slc2a2
   MetaNetX MNXR99663

3939. D-fructose transport in via uniport (reversible)
   D-Fructose [cytoplasm] + 0.477685 prot_E9PXR7 [cytoplasm] → D-Fructose [extracellular]
   Genes: Slc2a2
   MetaNetX MNXR99663

3940. D-fructose transport in via uniport
   D-Fructose [extracellular] + 2.36171 prot_B1ARZ3 [cytoplasm] → D-Fructose [cytoplasm]
   Genes: Slc2a7
   MetaNetX MNXR99663

3941. D-fructose transport in via uniport (reversible)
   D-Fructose [cytoplasm] + 2.36171 prot_B1ARZ3 [cytoplasm] → D-Fructose [extracellular]
   Genes: Slc2a7
   MetaNetX MNXR99663

3942. D-fructose transport in via uniport
   D-Fructose [extracellular] + 1.57894 prot_Q9WV38 [cytoplasm] → D-Fructose [cytoplasm]
   Genes: Slc2a5
   MetaNetX MNXR99663

3943. D-fructose transport in via uniport (reversible)
   D-Fructose [cytoplasm] + 1.57894 prot_Q9WV38 [cytoplasm] → D-Fructose [extracellular]
   Genes: Slc2a5
   MetaNetX MNXR99663

3944. D-fructose transport  via sodium cotransport
   D-Fructose [extracellular] + Sodium [extracellular] + 1.75714 prot_F6UXY4 [cytoplasm] → D-Fructose [cytoplasm] + Sodium [cytoplasm]
   Genes: Slc5a10
   MetaNetX MNXR99665

3945. D-fructose transport  via sodium cotransport (reversible)
   D-Fructose [cytoplasm] + Sodium [cytoplasm] + 1.75714 prot_F6UXY4 [cytoplasm] → D-Fructose [extracellular] + Sodium [extracellular]
   Genes: Slc5a10
   MetaNetX MNXR99665

3946. D-fructose transport  via sodium cotransport
   D-Fructose [extracellular] + Sodium [extracellular] + 0.829797 prot_Q8VDT1 [cytoplasm] → D-Fructose [cytoplasm] + Sodium [cytoplasm]
   Genes: Slc5a9
   MetaNetX MNXR99665

3947. D-fructose transport  via sodium cotransport (reversible)
   D-Fructose [cytoplasm] + Sodium [cytoplasm] + 0.829797 prot_Q8VDT1 [cytoplasm] → D-Fructose [extracellular] + Sodium [extracellular]
   Genes: Slc5a9
   MetaNetX MNXR99665

3948. Blood group intracellular transport
   Iii3Fuc-Nlc6Cer [extracellular] → Iii3Fuc-Nlc6Cer [cytoplasm]
   MetaNetX MNXR99674

3949. Blood group intracellular transport (reversible)
   Iii3Fuc-Nlc6Cer [cytoplasm] → Iii3Fuc-Nlc6Cer [extracellular]
   MetaNetX MNXR99674

3950. Blood group intracellular transport
   Lea Glycolipid [extracellular] → Lea Glycolipid [cytoplasm]
   MetaNetX MNXR99676

3951. Blood group intracellular transport (reversible)
   Lea Glycolipid [cytoplasm] → Lea Glycolipid [extracellular]
   MetaNetX MNXR99676

3952. Blood group intracellular transport
   (Gal)2 (GalNac)1 (Glc)1 (GlcNac)1 (LFuc)2 (Cer)1 [extracellular] → (Gal)2 (GalNac)1 (Glc)1 (GlcNac)1 (LFuc)2 (Cer)1 [cytoplasm]
   MetaNetX MNXR99678

3953. Blood group intracellular transport (reversible)
   (Gal)2 (GalNac)1 (Glc)1 (GlcNac)1 (LFuc)2 (Cer)1 [cytoplasm] → (Gal)2 (GalNac)1 (Glc)1 (GlcNac)1 (LFuc)2 (Cer)1 [extracellular]
   MetaNetX MNXR99678

3954. Blood group intracellular transport
   Iv3-A-Neuac,Iii3-A-Fuc-Nlc4Cer [extracellular] → Iv3-A-Neuac,Iii3-A-Fuc-Nlc4Cer [cytoplasm]
   MetaNetX MNXR99680

3955. Blood group intracellular transport (reversible)
   Iv3-A-Neuac,Iii3-A-Fuc-Nlc4Cer [cytoplasm] → Iv3-A-Neuac,Iii3-A-Fuc-Nlc4Cer [extracellular]
   MetaNetX MNXR99680

3956. Blood group intracellular transport
   Iv3-A-Neu5Ac,Iii4-A-Fuc-Lc4Cer [extracellular] → Iv3-A-Neu5Ac,Iii4-A-Fuc-Lc4Cer [cytoplasm]
   MetaNetX MNXR99682

3957. Blood group intracellular transport (reversible)
   Iv3-A-Neu5Ac,Iii4-A-Fuc-Lc4Cer [cytoplasm] → Iv3-A-Neu5Ac,Iii4-A-Fuc-Lc4Cer [extracellular]
   MetaNetX MNXR99682

3958. Blood group intracellular transport
   Ley Glycolipid [extracellular] → Ley Glycolipid [cytoplasm]
   MetaNetX MNXR99686

3959. Blood group intracellular transport (reversible)
   Ley Glycolipid [cytoplasm] → Ley Glycolipid [extracellular]
   MetaNetX MNXR99686

3960. Blood group intracellular transport
   V3Fuc,Iii3Fuc-Nlc6Cer [extracellular] → V3Fuc,Iii3Fuc-Nlc6Cer [cytoplasm]
   MetaNetX MNXR99688

3961. Blood group intracellular transport (reversible)
   V3Fuc,Iii3Fuc-Nlc6Cer [cytoplasm] → V3Fuc,Iii3Fuc-Nlc6Cer [extracellular]
   MetaNetX MNXR99688

3962. Blood group intracellular transport
   (Gal)4 (Glc)1 (GlcNac)3 (LFuc)3 (Cer)1 [extracellular] → (Gal)4 (Glc)1 (GlcNac)3 (LFuc)3 (Cer)1 [cytoplasm]
   MetaNetX MNXR99690

3963. Blood group intracellular transport (reversible)
   (Gal)4 (Glc)1 (GlcNac)3 (LFuc)3 (Cer)1 [cytoplasm] → (Gal)4 (Glc)1 (GlcNac)3 (LFuc)3 (Cer)1 [extracellular]
   MetaNetX MNXR99690

3964. Blood group intracellular transport
   (Gal)3 (Glc)1 (GlcNac)2 (LFuc)3 (Cer)1 [extracellular] → (Gal)3 (Glc)1 (GlcNac)2 (LFuc)3 (Cer)1 [cytoplasm]
   MetaNetX MNXR99692

3965. Blood group intracellular transport (reversible)
   (Gal)3 (Glc)1 (GlcNac)2 (LFuc)3 (Cer)1 [cytoplasm] → (Gal)3 (Glc)1 (GlcNac)2 (LFuc)3 (Cer)1 [extracellular]
   MetaNetX MNXR99692

3966. Blood group intracellular transport
   Leb Glycolipid [extracellular] → Leb Glycolipid [cytoplasm]
   MetaNetX MNXR99694

3967. Blood group intracellular transport (reversible)
   Leb Glycolipid [cytoplasm] → Leb Glycolipid [extracellular]
   MetaNetX MNXR99694

3968. Blood group intracellular transport
   Lacto-N-Fucopentaosyl Iii Ceramide [extracellular] → Lacto-N-Fucopentaosyl Iii Ceramide [cytoplasm]
   MetaNetX MNXR99696

3969. Blood group intracellular transport (reversible)
   Lacto-N-Fucopentaosyl Iii Ceramide [cytoplasm] → Lacto-N-Fucopentaosyl Iii Ceramide [extracellular]
   MetaNetX MNXR99696

3970. Blood group intracellular transport
   (Gal)3 (Glc)1 (GlcNac)1 (LFuc)2 (Cer)1 [extracellular] → (Gal)3 (Glc)1 (GlcNac)1 (LFuc)2 (Cer)1 [cytoplasm]
   MetaNetX MNXR99698

3971. Blood group intracellular transport (reversible)
   (Gal)3 (Glc)1 (GlcNac)1 (LFuc)2 (Cer)1 [cytoplasm] → (Gal)3 (Glc)1 (GlcNac)1 (LFuc)2 (Cer)1 [extracellular]
   MetaNetX MNXR99698

3972. Transport of Fucosyl Galactosylgloboside
   Fucosyl Galactosylgloboside [cytoplasm] → Fucosyl Galactosylgloboside [extracellular]
   MetaNetX MNXR99700

3973. Transport of Fucosyl Galactosylgloboside (reversible)
   Fucosyl Galactosylgloboside [extracellular] → Fucosyl Galactosylgloboside [cytoplasm]
   MetaNetX MNXR99700

3974. Fumarate transport via diffusion (reversible)
   Fumarate [extracellular] → Fumarate [cytoplasm]
   MetaNetX MNXR99715

3975. Fumarate transport via diffusion (reversible) (reversible)
   Fumarate [cytoplasm] → Fumarate [extracellular]
   MetaNetX MNXR99715

3976. Glycero 3 phosphocholine transport  extracellular to cytosol
   Glycerophosphocholine [extracellular] → Glycerophosphocholine [cytoplasm]
   Rhea 32911, 32912; MetaNetX MNXR99874

3977. Glycero 3 phosphocholine transport  extracellular to cytosol (reversible)
   Glycerophosphocholine [cytoplasm] → Glycerophosphocholine [extracellular]
   Rhea 32911, 32912; MetaNetX MNXR99874

3978. Transport of Gal-GlcNac-Gal Globoside
   Gal-GlcNac-Gal Globoside [cytoplasm] → Gal-GlcNac-Gal Globoside [extracellular]
   MetaNetX MNXR99929

3979. Transport of Gal-GlcNac-Gal Globoside (reversible)
   Gal-GlcNac-Gal Globoside [extracellular] → Gal-GlcNac-Gal Globoside [cytoplasm]
   MetaNetX MNXR99929

3980. Galactosamine Import
   D-Galactosamine [extracellular] → D-Galactosamine [cytoplasm]

3981. Galactosamine Import (reversible)
   D-Galactosamine [cytoplasm] → D-Galactosamine [extracellular]

3982. Blood group intracellular transport
   (Gal)3 (Glc)1 (GlcNac)1 (LFuc)1 (Cer)1 [extracellular] → (Gal)3 (Glc)1 (GlcNac)1 (LFuc)1 (Cer)1 [cytoplasm]
   MetaNetX MNXR99966

3983. Blood group intracellular transport (reversible)
   (Gal)3 (Glc)1 (GlcNac)1 (LFuc)1 (Cer)1 [cytoplasm] → (Gal)3 (Glc)1 (GlcNac)1 (LFuc)1 (Cer)1 [extracellular]
   MetaNetX MNXR99966

3984. Blood group intracellular transport
   (Gal)4 (Glc)1 (GlcNac)2 (LFuc)1 (Cer)1 [extracellular] → (Gal)4 (Glc)1 (GlcNac)2 (LFuc)1 (Cer)1 [cytoplasm]
   MetaNetX MNXR99968

3985. Blood group intracellular transport (reversible)
   (Gal)4 (Glc)1 (GlcNac)2 (LFuc)1 (Cer)1 [cytoplasm] → (Gal)4 (Glc)1 (GlcNac)2 (LFuc)1 (Cer)1 [extracellular]
   MetaNetX MNXR99968

3986. Blood group intracellular transport
   (Gal)6 (Glc)1 (GlcNac)3 (LFuc)2 (Cer)1 [extracellular] → (Gal)6 (Glc)1 (GlcNac)3 (LFuc)2 (Cer)1 [cytoplasm]
   MetaNetX MNXR99970

3987. Blood group intracellular transport (reversible)
   (Gal)6 (Glc)1 (GlcNac)3 (LFuc)2 (Cer)1 [cytoplasm] → (Gal)6 (Glc)1 (GlcNac)3 (LFuc)2 (Cer)1 [extracellular]
   MetaNetX MNXR99970

3988. Transport of Gal-Gal-Gal-Gal-Gal-Glc-Cer
   Gal-Gal-Gal-Gal-Gal-Glc-Cer [cytoplasm] → Gal-Gal-Gal-Gal-Gal-Glc-Cer [extracellular]
   MetaNetX MNXR99972

3989. Transport of Gal-Gal-Gal-Gal-Gal-Glc-Cer (reversible)
   Gal-Gal-Gal-Gal-Gal-Glc-Cer [extracellular] → Gal-Gal-Gal-Gal-Gal-Glc-Cer [cytoplasm]
   MetaNetX MNXR99972

3990. Lactosylceramide Endocytosis
   Galactosyl Glucosyl Ceramide [extracellular] → Galactosyl Glucosyl Ceramide [Golgi]

3991. Lactosylceramide Endocytosis
   Galactosyl Glucosyl Ceramide [extracellular] → Galactosyl Glucosyl Ceramide [lysosome]

3992. Transport of D-Galactose from extracellular space to cytosol of mucosal cells in small intestine
   Adenosine Triphosphate [cytoplasm] + D-Galactose [extracellular] + Water [cytoplasm] + 2 Sodium [extracellular] + 0.955397 prot_O70122 [cytoplasm] → Adenosine Diphosphate [cytoplasm] + D-Galactose [cytoplasm] + Proton [cytoplasm] + 2 Sodium [cytoplasm] + Orthophosphate [cytoplasm]
   Genes: Slc5a1
   MetaNetX MNXR100011

3993. Galactose transport (uniport) (reversible)
   D-Galactose [cytoplasm] + 45.4551 prot_Q2TK25 [cytoplasm] → D-Galactose [extracellular]
   Genes: Slc2a8
   Rhea 34915, 34916; MetaNetX MNXR100025

3994. Galactose transport (uniport)
   D-Galactose [extracellular] + 45.4551 prot_Q2TK25 [cytoplasm] → D-Galactose [cytoplasm]
   Genes: Slc2a8
   Rhea 34915, 34916; MetaNetX MNXR100025

3995. Galactose transport (uniport) (reversible)
   D-Galactose [cytoplasm] + 24.9264 prot_Q8BTM5 [cytoplasm] → D-Galactose [extracellular]
   Genes: Slc2a1
   Rhea 34915, 34916; MetaNetX MNXR100025

3996. Galactose transport (uniport)
   D-Galactose [extracellular] + 24.9264 prot_Q8BTM5 [cytoplasm] → D-Galactose [cytoplasm]
   Genes: Slc2a1
   Rhea 34915, 34916; MetaNetX MNXR100025

3997. Galactose transport (uniport) (reversible)
   D-Galactose [cytoplasm] + 1.70251 prot_Q61607 [cytoplasm] → D-Galactose [extracellular]
   Genes: Slc2a3
   Rhea 34915, 34916; MetaNetX MNXR100025

3998. Galactose transport (uniport)
   D-Galactose [extracellular] + 1.70251 prot_Q61607 [cytoplasm] → D-Galactose [cytoplasm]
   Genes: Slc2a3
   Rhea 34915, 34916; MetaNetX MNXR100025

3999. Galactose transport (uniport) (reversible)
   D-Galactose [cytoplasm] + 1.37571 prot_E9PXR7 [cytoplasm] → D-Galactose [extracellular]
   Genes: Slc2a2
   Rhea 34915, 34916; MetaNetX MNXR100025

4000. Galactose transport (uniport)
   D-Galactose [extracellular] + 1.37571 prot_E9PXR7 [cytoplasm] → D-Galactose [cytoplasm]
   Genes: Slc2a2
   Rhea 34915, 34916; MetaNetX MNXR100025

4001. Galactose transport (uniport) (reversible)
   D-Galactose [cytoplasm] + 49.6412 prot_A2A4V1 [cytoplasm] → D-Galactose [extracellular]
   Genes: Slc2a10
   Rhea 34915, 34916; MetaNetX MNXR100025

4002. Galactose transport (uniport)
   D-Galactose [extracellular] + 49.6412 prot_A2A4V1 [cytoplasm] → D-Galactose [cytoplasm]
   Genes: Slc2a10
   Rhea 34915, 34916; MetaNetX MNXR100025

4003. D-galactose transport  via proton symport (reversible)
   D-Galactose [cytoplasm] + 2 Proton [cytoplasm] + 0.955397 prot_O70122 [cytoplasm] → D-Galactose [extracellular] + 2 Proton [extracellular]
   Genes: Slc5a1
   MetaNetX MNXR100027

4004. D-galactose transport  via proton symport
   D-Galactose [extracellular] + 2 Proton [extracellular] + 0.955397 prot_O70122 [cytoplasm] → D-Galactose [cytoplasm] + 2 Proton [cytoplasm]
   Genes: Slc5a1
   MetaNetX MNXR100027

4005. Galactose transport via sodium symport (reversible)
   D-Galactose [cytoplasm] + Sodium [cytoplasm] + 4.57086 prot_Q923I7 [cytoplasm] → D-Galactose [extracellular] + Sodium [extracellular]
   Genes: Slc5a2
   MetaNetX MNXR100028

4006. Galactose transport via sodium symport
   D-Galactose [extracellular] + 2 Sodium [extracellular] + 0.955397 prot_O70122 [cytoplasm] → D-Galactose [cytoplasm] + 2 Sodium [cytoplasm]
   Genes: Slc5a1
   MetaNetX MNXR100029

4007. Galactose transport via sodium symport (reversible)
   D-Galactose [cytoplasm] + Sodium [cytoplasm] + 1.34493 prot_Q8VDT1 [cytoplasm] → D-Galactose [extracellular] + Sodium [extracellular]
   Genes: Slc5a9
   MetaNetX MNXR100028

4008. Galactose transport via sodium symport
   D-Galactose [extracellular] + Sodium [extracellular] + 4.57086 prot_Q923I7 [cytoplasm] → D-Galactose [cytoplasm] + Sodium [cytoplasm]
   Genes: Slc5a2
   MetaNetX MNXR100028

4009. Galactose transport via sodium symport (reversible)
   D-Galactose [cytoplasm] + Sodium [cytoplasm] + 2.53174 prot_F6UXY4 [cytoplasm] → D-Galactose [extracellular] + Sodium [extracellular]
   Genes: Slc5a10
   MetaNetX MNXR100028

4010. Galactose transport via sodium symport
   D-Galactose [extracellular] + Sodium [extracellular] + 1.34493 prot_Q8VDT1 [cytoplasm] → D-Galactose [cytoplasm] + Sodium [cytoplasm]
   Genes: Slc5a9
   MetaNetX MNXR100028

4011. Galactose transport via sodium symport
   D-Galactose [extracellular] + Sodium [extracellular] + 2.53174 prot_F6UXY4 [cytoplasm] → D-Galactose [cytoplasm] + Sodium [cytoplasm]
   Genes: Slc5a10
   MetaNetX MNXR100028

4012. Transport of Galactitol
   Galactitol [cytoplasm] → Galactitol [extracellular]

4013. Transport of Galactitol (reversible)
   Galactitol [extracellular] → Galactitol [cytoplasm]

4014. Glucosamine transport (uniport)
   D-Glucosamine [extracellular] + 2.77362 prot_Q8BTM5 [cytoplasm] → D-Glucosamine [cytoplasm]
   Genes: Slc2a1
   MetaNetX MNXR100035

4015. Glucosamine transport (uniport) (reversible)
   D-Glucosamine [cytoplasm] + 2.77362 prot_Q8BTM5 [cytoplasm] → D-Glucosamine [extracellular]
   Genes: Slc2a1
   MetaNetX MNXR100035

4016. Glucosamine transport (uniport)
   D-Glucosamine [extracellular] + 0.00556535 prot_A0A0G2JDD0 [cytoplasm] → D-Glucosamine [cytoplasm]
   Genes: Slc2a4
   MetaNetX MNXR100035

4017. Glucosamine transport (uniport) (reversible)
   D-Glucosamine [cytoplasm] + 0.00556535 prot_A0A0G2JDD0 [cytoplasm] → D-Glucosamine [extracellular]
   Genes: Slc2a4
   MetaNetX MNXR100035

4018. Glucosamine transport (uniport)
   D-Glucosamine [extracellular] + 0.288195 prot_E9PXR7 [cytoplasm] → D-Glucosamine [cytoplasm]
   Genes: Slc2a2
   MetaNetX MNXR100035

4019. Glucosamine transport (uniport) (reversible)
   D-Glucosamine [cytoplasm] + 0.288195 prot_E9PXR7 [cytoplasm] → D-Glucosamine [extracellular]
   Genes: Slc2a2
   MetaNetX MNXR100035

4020. Globoside transport
   Globoside [cytoplasm] → Globoside [extracellular]
   MetaNetX MNXR100058

4021. Globoside transport (reversible)
   Globoside [extracellular] → Globoside [cytoplasm]
   MetaNetX MNXR100058

4022. Gd1b2 hs transport
   Gd1Beta [cytoplasm] → Gd1Beta [extracellular]
   MetaNetX MNXR100079

4023. Gd1b2 hs transport (reversible)
   Gd1Beta [extracellular] → Gd1Beta [cytoplasm]
   MetaNetX MNXR100079

4024. Gd1c hs  transport
   Gd1C [cytoplasm] → Gd1C [extracellular]
   MetaNetX MNXR100081

4025. Gd1c hs  transport (reversible)
   Gd1C [extracellular] → Gd1C [cytoplasm]
   MetaNetX MNXR100081

4026. Assumed Passive Diffusion into Extracellular Space
   D-Gluconate [cytoplasm] → D-Gluconate [extracellular]

4027. Assumed Passive Diffusion into Extracellular Space (reversible)
   D-Gluconate [extracellular] → D-Gluconate [cytoplasm]

4028. Transport by Glut-5 Transporter into Extracellular Space
   D-Glucarate [extracellular] + 0.503638 prot_Q9WV38 [cytoplasm] → D-Glucarate [cytoplasm]
   Genes: Slc2a5

4029. Transport by Glut-5 Transporter into Extracellular Space (reversible)
   D-Glucarate [cytoplasm] + 0.503638 prot_Q9WV38 [cytoplasm] → D-Glucarate [extracellular]
   Genes: Slc2a5

4030. Transport of D-Glucuronate
   D-Glucuronate [extracellular] → D-Glucuronate [cytoplasm]

4031. Transport of D-Glucuronate (reversible)
   D-Glucuronate [cytoplasm] → D-Glucuronate [extracellular]

4032. Transport of GlnAsnGln, Extracellular
   Glutaminyl-Asparaginyl-Glutamine [extracellular] + Proton [extracellular] + 1.96396 prot_Q14BA3 [cytoplasm] → Glutaminyl-Asparaginyl-Glutamine [cytoplasm] + Proton [cytoplasm]
   Genes: Slc15a1

4033. Transport of GlnAsnGln, Extracellular (reversible)
   Glutaminyl-Asparaginyl-Glutamine [cytoplasm] + Proton [cytoplasm] + 1.96396 prot_Q14BA3 [cytoplasm] → Glutaminyl-Asparaginyl-Glutamine [extracellular] + Proton [extracellular]
   Genes: Slc15a1

4034. Transport of GlnAsnGln, Extracellular
   Glutaminyl-Asparaginyl-Glutamine [extracellular] + Proton [extracellular] + 0.150004 prot_Q8VEK9 [cytoplasm] → Glutaminyl-Asparaginyl-Glutamine [cytoplasm] + Proton [cytoplasm]
   Genes: Slc15a2

4035. Transport of GlnAsnGln, Extracellular (reversible)
   Glutaminyl-Asparaginyl-Glutamine [cytoplasm] + Proton [cytoplasm] + 0.150004 prot_Q8VEK9 [cytoplasm] → Glutaminyl-Asparaginyl-Glutamine [extracellular] + Proton [extracellular]
   Genes: Slc15a2

4036. Transport of GlnHisHis, Extracellular
   Glutaminyl-Histidyl-Histidine [extracellular] + Proton [extracellular] + 6.04367 prot_Q14BA3 [cytoplasm] → Glutaminyl-Histidyl-Histidine [cytoplasm] + Proton [cytoplasm]
   Genes: Slc15a1

4037. Transport of GlnHisHis, Extracellular (reversible)
   Glutaminyl-Histidyl-Histidine [cytoplasm] + Proton [cytoplasm] + 6.04367 prot_Q14BA3 [cytoplasm] → Glutaminyl-Histidyl-Histidine [extracellular] + Proton [extracellular]
   Genes: Slc15a1

4038. Transport of GlnHisHis, Extracellular
   Glutaminyl-Histidyl-Histidine [extracellular] + Proton [extracellular] + 0.296488 prot_Q8VEK9 [cytoplasm] → Glutaminyl-Histidyl-Histidine [cytoplasm] + Proton [cytoplasm]
   Genes: Slc15a2

4039. Transport of GlnHisHis, Extracellular (reversible)
   Glutaminyl-Histidyl-Histidine [cytoplasm] + Proton [cytoplasm] + 0.296488 prot_Q8VEK9 [cytoplasm] → Glutaminyl-Histidyl-Histidine [extracellular] + Proton [extracellular]
   Genes: Slc15a2

4040. Transport of GlnHisLys, Extracellular
   Glutaminyl-Histidyl-Lysine [extracellular] + Proton [extracellular] + 3.05556 prot_Q14BA3 [cytoplasm] → Glutaminyl-Histidyl-Lysine [cytoplasm] + Proton [cytoplasm]
   Genes: Slc15a1

Subsystem: Transport, extracellular